Biosynthesis of secondary metabolites - Lactiplantibacillus paraplantarum (part 1 of 2)
KEGG pathway lpx01110
Organism: Lactiplantibacillus paraplantarum (Prokaryotes > Bacteria > Bacilli > Lactiplantibacillus)
Genes are placed on KEGG's reference pathway by orthology. The organism may not use every step.
Class: Pathway map

Histidine biosynthesis, PRPP => histidine (module M00026, complete in this genome):
1. 5-Phospho-alpha-D-ribose 1-diphosphate <=> 1-(5-Phospho-D-ribosyl)-ATP. 1-(5-Phospho-D-ribosyl)-ATP + Diphosphate <=> ATP + 5-Phospho-alpha-D-ribose 1-diphosphate (R01071, EC 2.4.2.17). Catalysed by ATP phosphoribosyltransferase: ASU28_10905; ATP phosphoribosyltransferase regulatory subunit: ASU28_10910.
2. 1-(5-Phospho-D-ribosyl)-ATP <=> Phosphoribosyl-AMP. 1-(5-Phospho-D-ribosyl)-ATP + H2O <=> Phosphoribosyl-AMP + Diphosphate (R04035, EC 3.6.1.31). Catalysed by phosphoribosyl-ATP pyrophosphohydrolase: ASU28_10870.
3. Phosphoribosyl-AMP <=> 5-(5-Phospho-D-ribosylaminoformimino)-1-(5-phosphoribosyl)-imidazole-4-carboxamide. Phosphoribosyl-AMP + H2O <=> 5-(5-Phospho-D-ribosylaminoformimino)-1-(5-phosphoribosyl)-imidazole-4-carboxamide (R04037, EC 3.5.4.19). Catalysed by phosphoribosyl-AMP cyclohydrolase: ASU28_10875.
4. 5-(5-Phospho-D-ribosylaminoformimino)-1-(5-phosphoribosyl)-imidazole-4-carboxamide <=> N-(5'-Phospho-D-1'-ribulosylformimino)-5-amino-1-(5''-phospho-D-ribosyl)-4-imidazolecarboxamide (R04640, EC 5.3.1.16). Catalysed by phosphoribosylformimino-5-aminoimidazole carboxamide ribotide isomerase: ASU28_10885.
5. N-(5'-Phospho-D-1'-ribulosylformimino)-5-amino-1-(5''-phospho-D-ribosyl)-4-imidazolecarboxamide <=> D-erythro-1-(Imidazol-4-yl)glycerol 3-phosphate. N-(5'-Phospho-D-1'-ribulosylformimino)-5-amino-1-(5''-phospho-D-ribosyl)-4-imidazolecarboxamide + L-Glutamine <=> D-erythro-1-(Imidazol-4-yl)glycerol 3-phosphate + 1-(5'-Phosphoribosyl)-5-amino-4-imidazolecarboxamide + L-Glutamate (R04558, EC 4.3.2.10). Catalysed by imidazole glycerol-phosphate synthase subunit HisF: ASU28_10880; imidazole glycerol-phosphate synthase subunit HisH: hisH (ASU28_10890).
6. D-erythro-1-(Imidazol-4-yl)glycerol 3-phosphate <=> 3-(Imidazol-4-yl)-2-oxopropyl phosphate. D-erythro-1-(Imidazol-4-yl)glycerol 3-phosphate <=> 3-(Imidazol-4-yl)-2-oxopropyl phosphate + H2O (R03457, EC 4.2.1.19). Catalysed by imidazoleglycerol-phosphate dehydratase: hisB (ASU28_10895).
7. 3-(Imidazol-4-yl)-2-oxopropyl phosphate <=> L-Histidinol phosphate. L-Histidinol phosphate + 2-Oxoglutarate <=> 3-(Imidazol-4-yl)-2-oxopropyl phosphate + L-Glutamate (R03243, EC 2.6.1.9). Catalysed by histidinol-phosphate aminotransferase: ASU28_10865.
8. L-Histidinol phosphate <=> L-Histidinol. L-Histidinol phosphate + H2O <=> L-Histidinol + Orthophosphate (R03013, EC 3.1.3.15). Catalysed by histidinol-phosphatase (PHP family): ASU28_10915.
9. L-Histidinol <=> L-Histidinal. L-Histidinol + NAD+ <=> L-Histidinal + NADH + H+ (R03012, EC 1.1.1.23). Catalysed by histidinol dehydrogenase: ASU28_10900.
10. L-Histidinal <=> L-Histidine. L-Histidinal + H2O + NAD+ <=> L-Histidine + NADH + H+ (R01163, EC 1.1.1.23). Catalysed by histidinol dehydrogenase: ASU28_10900.

Riboflavin biosynthesis, plants and bacteria, GTP => riboflavin/FMN/FAD (module M00125, complete in this genome):
1. GTP <=> 2,5-Diamino-6-(5-phospho-D-ribosylamino)pyrimidin-4(3H)-one. GTP + 4 H2O <=> Formate + 2,5-Diamino-6-(5-phospho-D-ribosylamino)pyrimidin-4(3H)-one + 2 Orthophosphate (R00425, EC 3.5.4.25). Catalysed by 3,4-dihydroxy 2-butanone 4-phosphate synthase / GTP cyclohydrolase II: ASU28_05850.
2. 2,5-Diamino-6-(5-phospho-D-ribosylamino)pyrimidin-4(3H)-one <=> 5-Amino-6-(5'-phosphoribosylamino)uracil. 2,5-Diamino-6-(5-phospho-D-ribosylamino)pyrimidin-4(3H)-one + H2O <=> 5-Amino-6-(5'-phosphoribosylamino)uracil + Ammonia (R03459, EC 3.5.4.26). Catalysed by diaminohydroxyphosphoribosylaminopyrimidine deaminase / 5-amino-6-(5-phosphoribosylamino)uracil reductase: ASU28_05840.
3. 5-Amino-6-(5'-phosphoribosylamino)uracil <=> 5-Amino-6-(5'-phospho-D-ribitylamino)uracil. 5-Amino-6-(5'-phospho-D-ribitylamino)uracil + NADP+ <=> 5-Amino-6-(5'-phosphoribosylamino)uracil + NADPH + H+ (R03458, EC 1.1.1.193). Catalysed by diaminohydroxyphosphoribosylaminopyrimidine deaminase / 5-amino-6-(5-phosphoribosylamino)uracil reductase: ASU28_05840.
4. 5-Amino-6-(5'-phospho-D-ribitylamino)uracil <=> 5-Amino-6-(1-D-ribitylamino)uracil. 5-Amino-6-(5'-phospho-D-ribitylamino)uracil + H2O <=> 5-Amino-6-(1-D-ribitylamino)uracil + Orthophosphate (R07280, EC 3.1.3.104). Catalysed by FMN hydrolase / 5-amino-6-(5-phospho-D-ribitylamino)uracil phosphatase: ASU28_11855; 5-amino-6-(5-phospho-D-ribitylamino)uracil phosphatase: ASU28_07175.
5. New starting compound: D-Ribulose 5-phosphate <=> L-3,4-Dihydroxybutan-2-one 4-phosphate. D-Ribulose 5-phosphate <=> L-3,4-Dihydroxybutan-2-one 4-phosphate + Formate (R07281, EC 4.1.99.12). Catalysed by 3,4-dihydroxy 2-butanone 4-phosphate synthase / GTP cyclohydrolase II: ASU28_05850.
6. 5-Amino-6-(1-D-ribitylamino)uracil + L-3,4-Dihydroxybutan-2-one 4-phosphate <=> 6,7-Dimethyl-8-(D-ribityl)lumazine. 5-Amino-6-(1-D-ribitylamino)uracil + L-3,4-Dihydroxybutan-2-one 4-phosphate <=> 6,7-Dimethyl-8-(D-ribityl)lumazine + 2 H2O + Orthophosphate (R04457, EC 2.5.1.78). Catalysed by 6,7-dimethyl-8-ribityllumazine synthase: ribH (ASU28_05855).
7. 6,7-Dimethyl-8-(D-ribityl)lumazine <=> Riboflavin. 2 6,7-Dimethyl-8-(D-ribityl)lumazine <=> Riboflavin + 5-Amino-6-(1-D-ribitylamino)uracil (R00066, EC 2.5.1.9). Catalysed by riboflavin synthase: ASU28_05845.
8. Riboflavin <=> FMN. ATP + Riboflavin <=> ADP + FMN (R00549, EC 2.7.1.26). Catalysed by riboflavin kinase / FMN adenylyltransferase: ASU28_07875, ASU28_08790.
9. FMN <=> FAD. ATP + FMN <=> Diphosphate + FAD (R00161, EC 2.7.7.2). Catalysed by riboflavin kinase / FMN adenylyltransferase: ASU28_07875, ASU28_08790.

Tryptophan biosynthesis, chorismate => tryptophan (module M00023, complete in this genome):
1. Chorismate <=> Anthranilate. Chorismate + Ammonia <=> Anthranilate + Pyruvate + H2O (R00985, EC 4.1.3.27). Catalysed by anthranilate synthase component I: ASU28_06860; anthranilate synthase component II: ASU28_06865. Alternatively: Chorismate + L-Glutamine <=> Anthranilate + Pyruvate + L-Glutamate (R00986, EC 4.1.3.27). Catalysed by anthranilate synthase component I: ASU28_06860; anthranilate synthase component II: ASU28_06865.
2. Anthranilate <=> N-(5-Phospho-D-ribosyl)anthranilate. N-(5-Phospho-D-ribosyl)anthranilate + Diphosphate <=> Anthranilate + 5-Phospho-alpha-D-ribose 1-diphosphate (R01073, EC 2.4.2.18). Catalysed by anthranilate phosphoribosyltransferase: ASU28_06870.
3. N-(5-Phospho-D-ribosyl)anthranilate <=> 1-(2-Carboxyphenylamino)-1-deoxy-D-ribulose 5-phosphate (R03509, EC 5.3.1.24). Catalysed by phosphoribosylanthranilate isomerase: ASU28_06880.
4. 1-(2-Carboxyphenylamino)-1-deoxy-D-ribulose 5-phosphate <=> Indoleglycerol phosphate. 1-(2-Carboxyphenylamino)-1-deoxy-D-ribulose 5-phosphate <=> Indoleglycerol phosphate + CO2 + H2O (R03508, EC 4.1.1.48). Catalysed by indole-3-glycerol phosphate synthase: ASU28_06875.
5. Indoleglycerol phosphate <=> L-Tryptophan. L-Serine + Indoleglycerol phosphate <=> L-Tryptophan + D-Glyceraldehyde 3-phosphate + H2O (R02722, EC 4.2.1.20). Catalysed by tryptophan synthase alpha chain: ASU28_06890; tryptophan synthase beta chain: ASU28_06885.

Threonine biosynthesis, aspartate => homoserine => threonine (module M00018, complete in this genome):
1. L-Aspartate <=> 4-Phospho-L-aspartate. ATP + L-Aspartate <=> ADP + 4-Phospho-L-aspartate (R00480, EC 2.7.2.4). Catalysed by aspartate kinase: ASU28_01250, ASU28_10000.
2. 4-Phospho-L-aspartate <=> L-Aspartate 4-semialdehyde. L-Aspartate 4-semialdehyde + Orthophosphate + NADP+ <=> 4-Phospho-L-aspartate + NADPH + H+ (R02291, EC 1.2.1.11). Catalysed by aspartate-semialdehyde dehydrogenase: ASU28_10935.
3. L-Aspartate 4-semialdehyde <=> L-Homoserine. L-Homoserine + NAD+ <=> L-Aspartate 4-semialdehyde + NADH + H+ (R01773, EC 1.1.1.3). Catalysed by homoserine dehydrogenase: ASU28_03955, ASU28_10810. Alternatively: L-Homoserine + NADP+ <=> L-Aspartate 4-semialdehyde + NADPH + H+ (R01775, EC 1.1.1.3). Catalysed by homoserine dehydrogenase: ASU28_03955, ASU28_10810.
4. L-Homoserine <=> O-Phospho-L-homoserine. ATP + L-Homoserine <=> ADP + O-Phospho-L-homoserine (R01771, EC 2.7.1.39). Catalysed by homoserine kinase: ASU28_03960.
5. O-Phospho-L-homoserine <=> L-Threonine. O-Phospho-L-homoserine + H2O <=> L-Threonine + Orthophosphate (R01466, EC 4.2.3.1). Catalysed by threonine synthase: ASU28_11615.

C10-C20 isoprenoid biosynthesis, bacteria (module M00364, complete in this genome):
1. Dimethylallyl diphosphate + Isopentenyl diphosphate <=> Geranyl diphosphate. Dimethylallyl diphosphate + Isopentenyl diphosphate <=> Diphosphate + Geranyl diphosphate (R01658, EC 2.5.1.1). Catalysed by geranylgeranyl diphosphate synthase, type II: ASU28_06625.
2. Geranyl diphosphate + Isopentenyl diphosphate <=> trans,trans-Farnesyl diphosphate. Geranyl diphosphate + Isopentenyl diphosphate <=> Diphosphate + trans,trans-Farnesyl diphosphate (R02003, EC 2.5.1.10). Catalysed by geranylgeranyl diphosphate synthase, type II: ASU28_06625.
3. trans,trans-Farnesyl diphosphate + Isopentenyl diphosphate <=> Geranylgeranyl diphosphate. trans,trans-Farnesyl diphosphate + Isopentenyl diphosphate <=> Diphosphate + Geranylgeranyl diphosphate (R02061, EC 2.5.1.29). Catalysed by geranylgeranyl diphosphate synthase, type II: ASU28_06625.

Cysteine biosynthesis, serine => cysteine (module M00021, complete in this genome):
1. L-Serine <=> O-Acetyl-L-serine. L-Serine + Acetyl-CoA <=> O-Acetyl-L-serine + CoA (R00586, EC 2.3.1.30). Catalysed by serine O-acetyltransferase: ASU28_01600.
2. O-Acetyl-L-serine + Hydrogen sulfide <=> L-Cysteine. O-Acetyl-L-serine + Hydrogen sulfide <=> L-Cysteine + Acetate (R00897, EC 2.5.1.47). Catalysed by cysteine synthase: ASU28_01590.

Lysine biosynthesis, DAP aminotransferase pathway, aspartate => lysine (module M00527, partly present):
1. L-Aspartate <=> 4-Phospho-L-aspartate. Reaction R00480 (ASU28_01250, ASU28_10000), as in step 1 of module M00018.
2. 4-Phospho-L-aspartate <=> L-Aspartate 4-semialdehyde. Reaction R02291 (ASU28_10935), as in step 2 of module M00018.
3. L-Aspartate 4-semialdehyde <=> (2S,4S)-4-Hydroxy-2,3,4,5-tetrahydrodipicolinate. L-Aspartate 4-semialdehyde + Pyruvate <=> (2S,4S)-4-Hydroxy-2,3,4,5-tetrahydrodipicolinate + H2O (R10147, EC 4.3.3.7). Catalysed by 4-hydroxy-tetrahydrodipicolinate synthase: ASU28_09145, ASU28_11315.
4. (2S,4S)-4-Hydroxy-2,3,4,5-tetrahydrodipicolinate <=> 2,3,4,5-Tetrahydrodipicolinate. 2,3,4,5-Tetrahydrodipicolinate + NAD+ + H2O <=> (2S,4S)-4-Hydroxy-2,3,4,5-tetrahydrodipicolinate + NADH + H+ (R04198, EC 1.17.1.8). Catalysed by 4-hydroxy-tetrahydrodipicolinate reductase: ASU28_07765. Alternatively: 2,3,4,5-Tetrahydrodipicolinate + NADP+ + H2O <=> (2S,4S)-4-Hydroxy-2,3,4,5-tetrahydrodipicolinate + NADPH + H+ (R04199, EC 1.17.1.8). Catalysed by 4-hydroxy-tetrahydrodipicolinate reductase: ASU28_07765.
5. 2,3,4,5-Tetrahydrodipicolinate <=> LL-2,6-Diaminoheptanedioate. Reaction R07613. No gene is listed for this step.
6. LL-2,6-Diaminoheptanedioate <=> meso-2,6-Diaminoheptanedioate (R02735, EC 5.1.1.7). Catalysed by diaminopimelate epimerase: ASU28_09385.
7. meso-2,6-Diaminoheptanedioate <=> L-Lysine. meso-2,6-Diaminoheptanedioate <=> L-Lysine + CO2 (R00451, EC 4.1.1.20). Catalysed by diaminopimelate decarboxylase: ASU28_07140.

Shikimate pathway, phosphoenolpyruvate + erythrose-4P => chorismate (module M00022, partly present):
1. Phosphoenolpyruvate + D-Erythrose 4-phosphate <=> 2-Dehydro-3-deoxy-D-arabino-heptonate 7-phosphate. Phosphoenolpyruvate + D-Erythrose 4-phosphate + H2O <=> 2-Dehydro-3-deoxy-D-arabino-heptonate 7-phosphate + Orthophosphate (R01826, EC 2.5.1.54). Catalysed by 3-deoxy-7-phosphoheptulonate synthase: ASU28_00815.
2. 2-Dehydro-3-deoxy-D-arabino-heptonate 7-phosphate <=> 3-Dehydroquinate. 2-Dehydro-3-deoxy-D-arabino-heptonate 7-phosphate <=> 3-Dehydroquinate + Orthophosphate (R03083, EC 4.2.3.4). Catalysed by 3-dehydroquinate synthase: ASU28_00810.
3. 3-Dehydroquinate <=> 3-Dehydroshikimate. 3-Dehydroquinate <=> 3-Dehydroshikimate + H2O (R03084, EC 4.2.1.10). Catalysed by 3-dehydroquinate dehydratase I: ASU28_14015.
4. 3-Dehydroshikimate <=> Shikimate. Reaction R02413. No gene is listed for this step.
5. Shikimate <=> Shikimate 3-phosphate. ATP + Shikimate <=> ADP + Shikimate 3-phosphate (R02412, EC 2.7.1.71). Catalysed by shikimate kinase: ASU28_08800.
6. Shikimate 3-phosphate <=> 5-O-(1-Carboxyvinyl)-3-phosphoshikimate. Phosphoenolpyruvate + Shikimate 3-phosphate <=> Orthophosphate + 5-O-(1-Carboxyvinyl)-3-phosphoshikimate (R03460, EC 2.5.1.19). Catalysed by 3-phosphoshikimate 1-carboxyvinyltransferase: ASU28_08810.
7. 5-O-(1-Carboxyvinyl)-3-phosphoshikimate <=> Chorismate. 5-O-(1-Carboxyvinyl)-3-phosphoshikimate <=> Chorismate + Orthophosphate (R01714, EC 4.2.3.5). Catalysed by chorismate synthase: ASU28_08820.

C5 isoprenoid biosynthesis, mevalonate pathway (module M00095, partly present):
1. Acetyl-CoA <=> Acetoacetyl-CoA. Reaction R00238. No gene is listed for this step.
2. Acetoacetyl-CoA + Acetyl-CoA <=> (S)-3-Hydroxy-3-methylglutaryl-CoA. (S)-3-Hydroxy-3-methylglutaryl-CoA + CoA <=> Acetyl-CoA + H2O + Acetoacetyl-CoA (R01978, EC 2.3.3.10). Catalysed by hydroxymethylglutaryl-CoA synthase: ASU28_08955.
3. (S)-3-Hydroxy-3-methylglutaryl-CoA <=> (R)-Mevalonate. Reaction R02082. No gene is listed for this step.
4. (R)-Mevalonate <=> (R)-5-Phosphomevalonate. ATP + (R)-Mevalonate <=> ADP + (R)-5-Phosphomevalonate (R02245, EC 2.7.1.36). Catalysed by mevalonate kinase: ASU28_07220.
5. (R)-5-Phosphomevalonate <=> (R)-5-Diphosphomevalonate. ATP + (R)-5-Phosphomevalonate <=> ADP + (R)-5-Diphosphomevalonate (R03245, EC 2.7.4.2). Catalysed by phosphomevalonate kinase: ASU28_07210.
6. (R)-5-Diphosphomevalonate <=> Isopentenyl diphosphate. ATP + (R)-5-Diphosphomevalonate <=> ADP + Orthophosphate + Isopentenyl diphosphate + CO2 (R01121, EC 4.1.1.33). Catalysed by diphosphomevalonate decarboxylase: ASU28_07215.
7. Isopentenyl diphosphate <=> Dimethylallyl diphosphate (R01123, EC 5.3.3.2). Catalysed by isopentenyl-diphosphate Delta-isomerase: ASU28_07205.

Ornithine-ammonia cycle (module M00978, partly present):
1. Ammonia <=> L-Glutamine. ATP + L-Glutamate + Ammonia <=> ADP + Orthophosphate + L-Glutamine (R00253, EC 6.3.1.2). Catalysed by glutamine synthetase: ASU28_06535.
2. L-Glutamine <=> Carbamoyl phosphate. 2 ATP + L-Glutamine + HCO3- + H2O <=> 2 ADP + Orthophosphate + L-Glutamate + Carbamoyl phosphate (R00575, EC 6.3.5.5). Catalysed by carbamoyl-phosphate synthase large subunit: ASU28_02415, ASU28_07410, ASU28_11370; carbamoyl-phosphate synthase small subunit: ASU28_02420, ASU28_07405, ASU28_11375.
3. Carbamoyl phosphate <=> L-Citrulline. Carbamoyl phosphate + L-Ornithine <=> Orthophosphate + L-Citrulline (R01398, EC 2.1.3.3). Catalysed by ornithine carbamoyltransferase: ASU28_02445.
4. L-Citrulline <=> N-(L-Arginino)succinate. ATP + L-Citrulline + L-Aspartate <=> AMP + Diphosphate + N-(L-Arginino)succinate (R01954, EC 6.3.4.5). Catalysed by argininosuccinate synthase: ASU28_04535.
5. N-(L-Arginino)succinate <=> L-Arginine. N-(L-Arginino)succinate <=> Fumarate + L-Arginine (R01086, EC 4.3.2.1). Catalysed by argininosuccinate lyase: ASU28_04540.
6. L-Arginine <=> CO2 + Ammonia. Reaction R13308. No gene is listed for this step.

Trehalose biosynthesis, D-glucose-1P => trehalose (module M00565, partly present):
1. D-Glucose 1-phosphate <=> ADP-glucose. ATP + D-Glucose 1-phosphate <=> Diphosphate + ADP-glucose (R00948, EC 2.7.7.27). Catalysed by glucose-1-phosphate adenylyltransferase: glgC (ASU28_00090), ASU28_00095.
2. ADP-glucose <=> Amylose. ADP-glucose + Amylose <=> ADP + Amylose (R02421, EC 2.4.1.21). Catalysed by starch synthase: ASU28_00100.
3. Amylose <=> Starch (R02110, EC 2.4.1.18). Catalysed by 1,4-alpha-glucan branching enzyme: ASU28_00085.
4. Starch <=> Maltodextrin. Reaction R11261. No gene is listed for this step.
5. Maltodextrin <=> 1-alpha-D-[(1->4)-alpha-D-Glucosyl](n-1)-alpha-D-glucopyranoside. Reaction R01824. No gene is listed for this step.
6. 1-alpha-D-[(1->4)-alpha-D-Glucosyl](n-1)-alpha-D-glucopyranoside <=> alpha,alpha-Trehalose. Reaction R11256. No gene is listed for this step.

Further reactions:
15-cis-Phytoene <=> all-trans-Phytofluene. 15-cis-Phytoene + Acceptor <=> all-trans-Phytofluene + Reduced acceptor (R09692, EC 1.3.99.28, 1.3.99.29, 1.3.99.31). Catalysed by phytoene desaturase: ASU28_13100.
all-trans-Phytofluene <=> all-trans-zeta-Carotene. all-trans-Phytofluene + Acceptor <=> all-trans-zeta-Carotene + Reduced acceptor (R04787, EC 1.3.99.28, 1.3.99.29, 1.3.99.31). Catalysed by phytoene desaturase: ASU28_13100.
all-trans-zeta-Carotene <=> all-trans-Neurosporene. all-trans-zeta-Carotene + Reduced acceptor + Oxygen <=> all-trans-Neurosporene + 2 H2O + Acceptor (R04798, EC 1.3.99.26, 1.3.99.28, 1.3.99.31). Catalysed by phytoene desaturase: ASU28_13100.
all-trans-Neurosporene <=> Lycopene. all-trans-Neurosporene + Reduced acceptor + Oxygen <=> Lycopene + Acceptor + 2 H2O (R04800, EC 1.3.99.26, 1.3.99.31). Catalysed by phytoene desaturase: ASU28_13100.
(S)-3-Hydroxy-3-methylglutaryl-CoA <=> (R)-Mevalonate. (R)-Mevalonate + CoA + 2 NAD+ <=> (S)-3-Hydroxy-3-methylglutaryl-CoA + 2 NADH + 2 H+ (R02081, EC 1.1.1.88). Catalysed by hydroxymethylglutaryl-CoA reductase: ASU28_02140.
Pyruvate <=> (S)-2-Acetolactate. (S)-2-Acetolactate + CO2 <=> 2 Pyruvate (R00226, EC 2.2.1.6). Catalysed by acetolactate synthase I/II/III large subunit: ASU28_01150.
3-Methyl-2-oxobutanoic acid <=> L-Valine. L-Valine + 2-Oxoglutarate <=> 3-Methyl-2-oxobutanoic acid + L-Glutamate (R01214, EC 2.6.1.42). Catalysed by branched-chain amino acid aminotransferase: ASU28_10315.
2-Oxobutanoate <=> (S)-2-Aceto-2-hydroxybutanoate. Pyruvate + 2-Oxobutanoate <=> (S)-2-Aceto-2-hydroxybutanoate + CO2 (R08648, EC 2.2.1.6). Catalysed by acetolactate synthase I/II/III large subunit: ASU28_01150.
(S)-3-Methyl-2-oxopentanoic acid <=> L-Isoleucine. L-Isoleucine + 2-Oxoglutarate <=> (S)-3-Methyl-2-oxopentanoic acid + L-Glutamate (R02199, EC 2.6.1.42). Catalysed by branched-chain amino acid aminotransferase: ASU28_10315.
Protoporphyrin <=> Heme. Protoporphyrin + Fe2+ <=> Heme + 2 H+ (R00310, EC 4.98.1.1). Catalysed by protoporphyrin/coproporphyrin ferrochelatase: ASU28_05160.
Glycolate + Oxygen <=> Glyoxylate + Hydrogen peroxide (R00475, EC 1.1.3.15). Catalysed by glycolate dehydrogenase FAD-linked subunit: ASU28_01460.
Hydrogen peroxide <=> Oxygen. 2 Hydrogen peroxide <=> Oxygen + 2 H2O (R00009, EC 1.11.1.6). Catalysed by catalase: ASU28_08410, ASU28_14310.
Glyoxylate + L-Glutamate <=> 2-Oxoglutarate + Glycine. Glycine + 2-Oxoglutarate <=> Glyoxylate + L-Glutamate (R00372, EC 2.6.1.-). Catalysed by 2-aminoadipate transaminase: ASU28_12890.
Glycine <=> L-Serine. 5,10-Methylenetetrahydrofolate + Glycine + H2O <=> Tetrahydrofolate + L-Serine (R00945, EC 2.1.2.1). Catalysed by glycine hydroxymethyltransferase: glyA (ASU28_10265).
Glycine <=> Ammonia. Glycine + Tetrahydrofolate + NAD+ <=> 5,10-Methylenetetrahydrofolate + Ammonia + CO2 + NADH + H+ (R01221, EC 1.4.1.27). Catalysed by dihydrolipoyl dehydrogenase: ASU28_09255; glycine cleavage system H protein: ASU28_03675, ASU28_10180.
1,4-Dihydroxy-2-naphthoate + all-trans-Polyprenyl diphosphate <=> Demethylmenaquinol. all-trans-Polyprenyl diphosphate + 1,4-Dihydroxy-2-naphthoate <=> Demethylmenaquinol + Diphosphate + CO2 (R10757, EC 2.5.1.74). Catalysed by 1,4-dihydroxy-2-naphthoate polyprenyltransferase: ASU28_00625, ASU28_07145.
Demethylmenaquinol <=> Menaquinol. Demethylmenaquinol + S-Adenosyl-L-methionine <=> Menaquinol + S-Adenosyl-L-homocysteine (R09736, EC 2.1.1.163). Catalysed by demethylmenaquinone methyltransferase / 2-methoxy-6-polyprenyl-1,4-benzoquinol methylase: ASU28_13685.
2-Methoxy-6-all-trans-polyprenyl-1,4-benzoquinol <=> 5-Methoxy-2-methyl-3-(all-trans-polyprenyl)benzene-1,4-diol. S-Adenosyl-L-methionine + 2-Methoxy-6-all-trans-polyprenyl-1,4-benzoquinol <=> S-Adenosyl-L-homocysteine + 5-Methoxy-2-methyl-3-(all-trans-polyprenyl)benzene-1,4-diol (R09737, EC 2.1.1.201). Catalysed by demethylmenaquinone methyltransferase / 2-methoxy-6-polyprenyl-1,4-benzoquinol methylase: ASU28_13685.
D-Fructose 6-phosphate <=> D-Mannose 6-phosphate. D-Mannose 6-phosphate <=> D-Fructose 6-phosphate (R00772, EC 5.3.1.8). Catalysed by mannose-6-phosphate isomerase: ASU28_10300.
D-Glyceraldehyde 3-phosphate + Pyruvate <=> 1-Deoxy-D-xylulose 5-phosphate. Pyruvate + D-Glyceraldehyde 3-phosphate <=> 1-Deoxy-D-xylulose 5-phosphate + CO2 (R05636, EC 2.2.1.7). Catalysed by 1-deoxy-D-xylulose-5-phosphate synthase: ASU28_11075.
4-(Cytidine 5'-diphospho)-2-C-methyl-D-erythritol <=> 2-Phospho-4-(cytidine 5'-diphospho)-2-C-methyl-D-erythritol. 4-(Cytidine 5'-diphospho)-2-C-methyl-D-erythritol + ATP <=> 2-Phospho-4-(cytidine 5'-diphospho)-2-C-methyl-D-erythritol + ADP (R05634, EC 2.7.1.148). Catalysed by 4-diphosphocytidyl-2-C-methyl-D-erythritol kinase: ipk (ASU28_02190).
Anthraniloyl-CoA <=> 2-Methylquinolin-4-ol. Anthraniloyl-CoA + 2 Malonyl-CoA <=> 2-Methylquinolin-4-ol + 3 CO2 + 3 CoA (R12049, EC 2.3.1.-). Catalysed by acyl carrier protein: ASU28_06750, ASU28_06935.
Indoleglycerol phosphate <=> Indole. Indoleglycerol phosphate <=> Indole + D-Glyceraldehyde 3-phosphate (R02340, EC 4.2.1.20). Catalysed by tryptophan synthase alpha chain: ASU28_06890; tryptophan synthase beta chain: ASU28_06885.
L-Methionine <=> S-Adenosyl-L-methionine. Orthophosphate + Diphosphate + S-Adenosyl-L-methionine <=> ATP + L-Methionine + H2O (R00177, EC 2.5.1.6). Catalysed by S-adenosylmethionine synthetase: ASU28_05185.
2-Dehydropantoate <=> (R)-Pantoate. (R)-Pantoate + NADP+ <=> 2-Dehydropantoate + NADPH + H+ (R02472, EC 1.1.1.169). Catalysed by 2-dehydropantoate 2-reductase: ASU28_10800, ASU28_11765.
L-Aspartate <=> beta-Alanine. L-Aspartate <=> beta-Alanine + CO2 (R00489, EC 4.1.1.15). Catalysed by glutamate decarboxylase: ASU28_13635.
Phenylpyruvate <=> L-Phenylalanine. L-Phenylalanine + 2-Oxoglutarate <=> Phenylpyruvate + L-Glutamate (R00694, EC 2.6.1.9). Catalysed by histidinol-phosphate aminotransferase: ASU28_10865.
trans,trans-Farnesyl diphosphate <=> di-trans,poly-cis-Undecaprenyl diphosphate. trans,trans-Farnesyl diphosphate + 8 Isopentenyl diphosphate <=> di-trans,poly-cis-Undecaprenyl diphosphate + 8 Diphosphate (R06447, EC 2.5.1.31). Catalysed by undecaprenyl diphosphate synthase: ASU28_08880.
Acyl-carrier protein + Malonyl-CoA <=> Malonyl-[acyl-carrier protein]. Malonyl-CoA + Acyl-carrier protein <=> CoA + Malonyl-[acyl-carrier protein] (R01626, EC 2.3.1.39). Catalysed by [acyl-carrier-protein] S-malonyltransferase: ASU28_06940.
Acetyl-CoA <=> Malonyl-CoA. ATP + Acetyl-CoA + HCO3- <=> ADP + Orthophosphate + Malonyl-CoA (R00742, EC 6.4.1.2). Catalysed by acetyl-CoA carboxylase, biotin carboxylase subunit: ASU28_04020, ASU28_06965; acetyl-CoA carboxylase carboxyl transferase subunit alpha: ASU28_04030, ASU28_06975; acetyl-CoA carboxylase carboxyl transferase subunit beta: ASU28_04025, ASU28_06970; acetyl-CoA carboxylase biotin carboxyl carrier protein: ASU28_01885, ASU28_04015, ASU28_06955.
Malonyl-CoA <=> Dodecanoyl-[acyl-carrier protein]. Malonyl-CoA + Acetyl-CoA <=> Dodecanoyl-[acyl-carrier protein] (R11671). Catalysed by 3-oxoacyl-[acyl-carrier protein] reductase: ASU28_06945, ASU28_11645; enoyl-[acyl-carrier protein] reductase I: ASU28_06980; [acyl-carrier-protein] S-malonyltransferase: ASU28_06940.
Oxaloacetate <=> Phosphoenolpyruvate. ATP + Oxaloacetate <=> ADP + Phosphoenolpyruvate + CO2 (R00341, EC 4.1.1.49). Catalysed by phosphoenolpyruvate carboxykinase (ATP): ASU28_13625.
Phosphoenolpyruvate + Glycerone <=> Pyruvate + Glycerone phosphate (R01012, EC 2.7.1.121). Catalysed by phosphoenolpyruvate---glycerone phosphotransferase subunit DhaK: ASU28_03500.
Pyruvate <=> Phosphoenolpyruvate. ATP + Pyruvate + H2O <=> AMP + Phosphoenolpyruvate + Orthophosphate (R00199, EC 2.7.9.2). Catalysed by pyruvate, water dikinase: ASU28_08395.
Pyruvate <=> Phosphoenolpyruvate. ATP + Pyruvate <=> ADP + Phosphoenolpyruvate (R00200, EC 2.7.1.40). Catalysed by pyruvate kinase: ASU28_08335.
Pyruvate <=> Acetyl-CoA. Pyruvate + CoA + NAD+ <=> Acetyl-CoA + CO2 + NADH + H+ (R00209, EC 1.2.1.104). Catalysed by pyruvate dehydrogenase E1 component subunit alpha: ASU28_09270; pyruvate dehydrogenase E1 component subunit beta: ASU28_09265; dihydrolipoyl dehydrogenase: ASU28_09255; pyruvate dehydrogenase E2 component (dihydrolipoyllysine-residue acetyltransferase): ASU28_09260.
L-Tyrosine <=> 3-(4-Hydroxyphenyl)pyruvate. L-Tyrosine + 2-Oxoglutarate <=> 3-(4-Hydroxyphenyl)pyruvate + L-Glutamate (R00734, EC 2.6.1.9). Catalysed by histidinol-phosphate aminotransferase: ASU28_10865.
